One subsystem of 470145.6 (emmamglass/ProbioticsAndWomensHealth), a genome-scale metabolic model of Phocaeicola coprocola DSM 17136: 9 reactions and 11 genes.
The model file names no subsystems; reactions are grouped by the subsystem or pathway that their identifiers have in BiGG, VMH, KEGG or MetaCyc, so a group may be only a fragment of its pathway.
Gene identifiers with a prefix, such as bsa:Bacsa_2874, appear to be sequence matches in KEGG and can belong to other species.

- L-Malate ⇌ H2O + Fumarate in the cytosol. Fumarate Hydratase (EC 4.2.1.2), encoded by bsa:Bacsa_2874.
- Succinate + Q ⇌ QH2 + Fumarate in the cytosol. Complex_II (EC 1.3.5.1), encoded by bsa:Bacsa_2106 or bsa:Bacsa_2107 or bsa:Bacsa_2108.
- NAD + L-Malate ⇌ NADH + Oxaloacetate + H+ in the cytosol. Malate Dehydrogenase (Nad) (EC 1.1.1.299, 1.1.1.37), encoded by bsa:Bacsa_2823.
- Oxaloacetate + H2O + Acetyl-CoA → Citrate + CoA + H+ in the cytosol. Citrate Synthase (EC 2.3.3.1, 2.3.3.16, 2.3.3.3), encoded by bsa:Bacsa_0107.
- Citrate ⇌ H2O + cis-Aconitate in the cytosol. Aconitate Hydratase (EC 4.2.1.3, 4.2.1.4), encoded by bsa:Bacsa_0109 or hyf:DTO96_101282.
- cis-Aconitate + H2O ⇌ Isocitrate in the cytosol. Aconitate Hydratase, Cytoplasmic, Putative / Citrate Hydro-Lyase/Aconitase, Putative (EC 4.2.1.3), encoded by bsa:Bacsa_0109 or hyf:DTO96_101282.
- Isocitrate + NADP ⇌ NADPH + H+ + Oxalosuccinate in the cytosol. Isocitrate:Nadp+ Oxidoreductase (EC 1.1.1.42), encoded by bsa:Bacsa_0108.
- Oxalosuccinate + H+ → 2-Oxoglutarate + CO2 in the cytosol. IDH (ambiguous) (EC 1.1.1.42, 4.1.1.-), encoded by bsa:Bacsa_0108.
- ATP + Pyruvate + H2CO3 → ADP + Phosphate + Oxaloacetate + H+ in the cytosol. Pyruvic Carboxylase (EC 6.4.1.1), encoded by cha:CHAB381_1620 or bdo:EL88_17400.

Genes: bsa:Bacsa_2874, bsa:Bacsa_0107, bsa:Bacsa_0108, bsa:Bacsa_0109, hyf:DTO96_101282, bsa:Bacsa_2823, bsa:Bacsa_2106, bsa:Bacsa_2107, bsa:Bacsa_2108, cha:CHAB381_1620, bdo:EL88_17400

Subsystem: Citrate cycle (TCA cycle)